Cardiolipin Biosynthesis CL(18:2(9Z,12Z)/22:5(7Z,10Z,13Z,16Z,19Z)/22:5(4Z,7Z,10Z,13Z,16Z)/20:4(5Z,8Z,11Z,14Z)) (SMP0029521, PW030398)

Organism: Homo sapiens
Category: Metabolic

Description
Cardiolipin (CL) is an important component of the inner mitochondrial membrane where it constitutes about 20% of the total lipid composition. It is essential for the optimal function of numerous enzymes that are involved in mitochondrial energy metabolism. (Wikipedia) Cardiolipin biosynthesis occurs mainly in the mitochondria, but there also exists an alternative synthesis route for CDP-diacylglycerol that takes place in the endoplasmic reticulum. This second route may supplement this pathway. All membrane-localized enzymes are coloured dark green in the image. First, dihydroxyacetone phosphate (or glycerone phosphate) from glycolysis is used by the cytosolic enzyme glycerol-3-phosphate dehydrogenase [NAD(+)] to synthesize sn-glycerol 3-phosphate. Second, the mitochondrial outer membrane enzyme glycerol-3-phosphate acyltransferase esterifies an acyl-group to the sn-1 position of sn-glycerol 3-phosphate to form 1-acyl-sn-glycerol 3-phosphate (lysophosphatidic acid or LPA). Third, the enzyme 1-acyl-sn-glycerol-3-phosphate acyltransferase converts LPA into phosphatidic acid (PA or 1,2-diacyl-sn-glycerol 3-phosphate) by esterifying an acyl-group to the sn-2 position of the glycerol backbone. PA is then transferred to the inner mitochondrial membrane to continue cardiolipin synthesis. Fourth, magnesium-dependent phosphatidate cytidylyltransferase catalyzes the conversion of PA into CDP-diacylglycerol. Fifth, CDP-diacylglycerol--glycerol-3-phosphate 3-phosphatidyltransferase synthesizes phosphatidylglycerophosphate (PGP). Sixth, phosphatidylglycerophosphatase and protein-tyrosine phosphatase dephosphorylates PGP to form phosphatidylglycerol (PG). Last, cardiolipin synthase catalyzes the synthesis of cardiolipin by transferring a phosphatidyl group from a second CDP-diacylglycerol to PG. It requires a divalent metal cation cofactor.

Reactions
1. NADH + Dihydroxyacetone phosphate + Hydrogen Ion => NAD + Glycerol 3-phosphate; catalyst: Glycerol-3-phosphate dehydrogenase [NAD(+)], cytoplasmic (GPD1)
2. Linoleoyl-CoA + Glycerol 3-phosphate => Coenzyme A + LPA(18:2(9Z,12Z)/0:0); catalyst: Glycerol-3-phosphate acyltransferase 1, mitochondrial (GPAM)
3. Clupanodonoyl-CoA + LPA(18:2(9Z,12Z)/0:0) => Coenzyme A + PA(18:2(9Z,12Z)/22:5(7Z,10Z,13Z,16Z,19Z)); catalyst: 1-acyl-sn-glycerol-3-phosphate acyltransferase epsilon (AGPAT5)
4. PA(18:2(9Z,12Z)/22:5(7Z,10Z,13Z,16Z,19Z)) + Cytidine triphosphate => CDP-DG(18:2(9Z,12Z)/22:5(7Z,10Z,13Z,16Z,19Z)) + Pyrophosphate; catalyst: Phosphatidate cytidylyltransferase 2 (CDS2); EC 2.7.7.41
5. CDP-DG(18:2(9Z,12Z)/22:5(7Z,10Z,13Z,16Z,19Z)) + Glycerol 3-phosphate => Cytidine monophosphate + PGP(18:2(9Z,12Z)/22:5(7Z,10Z,13Z,16Z,19Z)); catalyst: CDP-diacylglycerol--glycerol-3-phosphate 3-phosphatidyltransferase, mitochondrial (PGS1); EC 2.7.8.5
6. Water + PGP(18:2(9Z,12Z)/22:5(7Z,10Z,13Z,16Z,19Z)) => PG(18:2(9Z,12Z)/22:5(7Z,10Z,13Z,16Z,19Z)) + Phosphate; catalyst: Phosphatidylglycerophosphatase and protein-tyrosine phosphatase 1 (PTPMT1)
7. PG(18:2(9Z,12Z)/22:5(7Z,10Z,13Z,16Z,19Z)) + CDP-DG(22:5(4Z,7Z,10Z,13Z,16Z)/20:4(5Z,8Z,11Z,14Z)) => Cytidine monophosphate + CL(18:2(9Z,12Z)/22:5(7Z,10Z,13Z,16Z,19Z)/22:5(4Z,7Z,10Z,13Z,16Z)/20:4(5Z,8Z,11Z,14Z)); catalyst: Cardiolipin synthase (CRLS1)

Linked pathways
Glycolysis via Dihydroxyacetone phosphate

Proteins
Phosphatidate cytidylyltransferase 2 (CDS2, O95674); Cardiolipin synthase (CRLS1, Q9UJA2); CDP-diacylglycerol--glycerol-3-phosphate 3-phosphatidyltransferase, mitochondrial (PGS1, Q32NB8); Glycerol-3-phosphate acyltransferase 1, mitochondrial (GPAM, Q9HCL2); Glycerol-3-phosphate dehydrogenase [NAD(+)], cytoplasmic (GPD1, P21695); Phosphatidylglycerophosphatase and protein-tyrosine phosphatase 1 (PTPMT1, Q8WUK0); 1-acyl-sn-glycerol-3-phosphate acyltransferase epsilon (AGPAT5, Q9NUQ2)

Metabolites
CDP-DG(18:2(9Z,12Z)/22:5(7Z,10Z,13Z,16Z,19Z)); CDP-DG(22:5(4Z,7Z,10Z,13Z,16Z)/20:4(5Z,8Z,11Z,14Z)); CL(18:2(9Z,12Z)/22:5(7Z,10Z,13Z,16Z,19Z)/22:5(4Z,7Z,10Z,13Z,16Z)/20:4(5Z,8Z,11Z,14Z)); Clupanodonoyl-CoA; Coenzyme A; Cytidine monophosphate; Cytidine triphosphate; Dihydroxyacetone phosphate; Glycerol 3-phosphate; Hydrogen Ion; LPA(18:2(9Z,12Z)/0:0); Linoleoyl-CoA; NAD; NADH; PA(18:2(9Z,12Z)/22:5(7Z,10Z,13Z,16Z,19Z)); PG(18:2(9Z,12Z)/22:5(7Z,10Z,13Z,16Z,19Z)); PGP(18:2(9Z,12Z)/22:5(7Z,10Z,13Z,16Z,19Z)); Phosphate; Pyrophosphate; Water

References
PMID 16678169, PMID 21173190, PMID 22409430, PMID 18238778, PMID 16460752, PMID 24549054, PMID 7772607, PMID 14702039, PMID 17974005